A KEGG organism pathway
Organism: Prosthecochloris sp. GSB1 (Prokaryotes > Bacteria > Chlorobiota > Prosthecochloris) (part 3 of 3)
Derived from the reference map by orthology, which does not show that the pathway is active here.

Further reactions:
* Enzyme N6-(dihydrolipoyl)lysine + NAD+ <=> Enzyme N6-(lipoyl)lysine + NADH + H+ (R07618, EC 1.8.1.4). Catalysed by dihydrolipoyl dehydrogenase: lpdA.

Other genes on the map:
* CHL67_09305: pyruvate, phosphate dikinase [K01006; EC 2.7.9.1]
* CHL67_00875: phosphate acyltransferase [K03621; EC 2.3.1.274]
* CHL67_07750: acyltransferase [K12251; EC 3.5.1.53]
* CHL67_06195: thiosulfate sulfurtransferase [K28982; EC 2.8.1.-]

Name of this pathway: Biosynthesis of secondary metabolites - Prosthecochloris sp. GSB1
KEGG pathway pros01110

Modules complete in this genome:
* Valine/isoleucine biosynthesis, pyruvate => valine / 2-oxobutanoate => isoleucine (M00019)
* Cysteine biosynthesis, serine => cysteine (M00021)
* Tryptophan biosynthesis, chorismate => tryptophan (M00023)
* C10-C20 isoprenoid biosynthesis, bacteria (M00364)
* Menaquinone biosynthesis, chorismate (+ polyprenyl-PP) => menaquinol (M00116)
* C5 isoprenoid biosynthesis, non-mevalonate pathway (M00096)
* Leucine biosynthesis, 2-oxoisovalerate => 2-oxoisocaproate (M00432)
* dTDP-L-Rha biosynthesis, Glc-1P => dTDP-L-Rha (M00793)
* Ergothioneine anaerobic biosynthesis, histidine => ergothioneine (M01063)
